1929999.0 (lanl/friendlyNets): Pentose phosphate pathway
Organism: Bacteroides sp. Phil13
13 reactions and 13 genes.
The model file names no subsystems; reactions are grouped by the subsystem or pathway that their identifiers have in BiGG, VMH, KEGG or MetaCyc, so a group may be only a fragment of its pathway.

1. ATP:D-ribose 5-phosphotransferase (rxn00772_c0), EC 2.7.1.15
   D-Ribose + ATP => ADP + H+ + ribose-5-phosphate  (cytosol)
   Genes: WP_005781950.1

2. D-ribose-5-phosphate aldose-ketose-isomerase (rxn00777_c0), EC 5.3.1.6
   ribose-5-phosphate <=> D-Ribulose5-phosphate  (cytosol)
   Genes: WP_005776435.1 or WP_122142505.1

3. D-Ribulose-5-phosphate 3-epimerase (rxn01116_c0), EC 5.1.3.1
   D-Ribulose5-phosphate <=> D-Xylulose5-phosphate  (cytosol)
   Genes: WP_005781503.1

4. Sedoheptulose-7-phosphate:D-glyceraldehyde-3-phosphate glycolaldehyde transferase (rxn01200_c0), EC 2.2.1.1
   Glyceraldehyde3-phosphate + Sedoheptulose7-phosphate <=> ribose-5-phosphate + D-Xylulose5-phosphate  (cytosol)
   Genes: WP_122142378.1

5. ATP:D-ribose-5-phosphate diphosphotransferase (rxn00770_c0), EC 2.7.6.1
   ATP + ribose-5-phosphate <=> AMP + H+ + PRPP  (cytosol)
   Genes: WP_005777652.1

6. D-Ribose 1,5-phosphomutase (rxn00778_c0), EC 5.4.2.2, 5.4.2.7
   Ribose 1-phosphate <=> ribose-5-phosphate  (cytosol)
   Genes: WP_022012117.1

7. ATP:2-dehydro-3-deoxy-D-gluconate 6-phosphotransferase (rxn01123_c0), EC 2.7.1.178, 2.7.1.45
   ATP + 2-keto-3-deoxygluconate => ADP + H+ + 2-Keto-3-deoxy-6-phosphogluconate  (cytosol)
   Genes: WP_122143490.1

8. 2-dehydro-3-deoxy-D-gluconate-6-phosphate D-glyceraldehyde-3-phosphate-lyase (rxn03884_c0), EC 4.1.2.-, 4.1.2.14
   2-Keto-3-deoxy-6-phosphogluconate <=> Pyruvate + Glyceraldehyde3-phosphate  (cytosol)
   Genes: WP_122143489.1

9. sedoheptulose-7-phosphate:D-glyceraldehyde-3-phosphate glyceronetransferase (rxn01333_c0), EC 2.2.1.2
   Sedoheptulose7-phosphate + Glyceraldehyde3-phosphate <=> D-fructose-6-phosphate + D-Erythrose4-phosphate  (cytosol)
   Genes: WP_005780531.1

10. 2-deoxy-D-ribose-5-phosphate acetaldehyde-lyase (D-glyceraldehyde-3-phosphate-forming) (rxn00784_c0), EC 4.1.2.4
   deoxyribose-5-phosphate <=> Acetaldehyde + Glyceraldehyde3-phosphate  (cytosol)
   Genes: WP_005812349.1

11. 6-Phospho-D-glucono-1,5-lactone lactonohydrolase (rxn01476_c0), EC 3.1.1.31
   6-phospho-D-glucono-1-5-lactone + H2O => H+ + 6-Phospho-D-gluconate  (cytosol)
   Genes: WP_005776655.1

12. 6-Phospho-D-gluconate:NADP+ 2-oxidoreductase (decarboxylating) (rxn01115_c0), EC 1.1.1.351, 1.1.1.44
   NADP + 6-Phospho-D-gluconate => NADPH + CO2 + D-Ribulose5-phosphate  (cytosol)
   Genes: WP_220575409.1

13. Deoxyribokinase (rxn01987_c0), EC 2.7.1.15
   ADP + H+ + deoxyribose-5-phosphate <=> Thyminose + ATP  (cytosol)
   Genes: WP_005781950.1

Genes: WP_122143489.1, WP_005776435.1, WP_122142505.1, WP_005781950.1, WP_122143490.1, WP_005781503.1, WP_005776655.1, WP_005780531.1, WP_005812349.1, WP_005777652.1, WP_220575409.1, WP_122142378.1, WP_022012117.1